SRR9206455.asm1 (Gibbons-Lab/2021_microbiome_course_data): Purine metabolism (De novo)
Organism: an organism or community that the file does not name
3 reactions and 4 genes.
The model file names no subsystems; reactions are grouped by the subsystem or pathway that their identifiers have in BiGG, VMH, KEGG or MetaCyc, so a group may be only a fragment of its pathway.

- ATP + Glycine + 5-Phospho-beta-D-ribosylamine <=> ADP + N1-(5-Phospho-D-ribosyl)glycinamide + H+ + Phosphate in the cytosol. Phosphoribosylamine---glycine ligase (EC 6.3.4.13), encoded by k141_20_14.
- ATP + 2-(Formamido)-N1-(5-phospho-D-ribosyl)acetamidine => ADP + 5-amino-1-(5-phospho-D-ribosyl)imidazole + Phosphate + H+ in the cytosol. Phosphoribosylformylglycinamidine cyclo-ligase (EC 6.3.3.1), encoded by k141_20_17.
- 5-amino-1-(5-phospho-D-ribosyl)imidazole + ATP + CO2 + H2O => 5-amino-1-(5-phospho-D-ribosyl)imidazole-4-carboxylate + ADP + 2 H+ + Phosphate in the cytosol. Phosphoribosylaminoimidazole carboxylase  ATP dependent, encoded by k141_20_21 and k141_20_22.

Genes: k141_20_21, k141_20_22, k141_20_14, k141_20_17